De Novo Triacylglycerol Biosynthesis TG(18:3(6Z,9Z,12Z)/14:0/20:4(8Z,11Z,14Z,17Z)) (SMP0024431, PW025306)

Organism: Homo sapiens
Category: Metabolite Pathway / Metabolic

Summary:
A triglyceride (TG, triacylglycerol, TAG, or triacylglyceride) is an ester derived from glycerol and three fatty acids. Triglycerides are the main constituents of body fat in humans and other animals, as well as vegetable fat. They are also present in the blood to enable the bidirectional transference of adipose fat and blood glucose from the liver, and are a major component of human skin oils. (Wikipedia) De novo biosynthesis of triglycerides is also known as the phosphatidic acid pathway, and it is mainly associated with the liver and adipose tissue. All membrane-localized enzymes are coloured dark green in the image. First, dihydroxyacetone phosphate (or glycerone phosphate) from glycolysis is used by the cytosolic enzyme glycerol-3-phosphate dehydrogenase [NAD(+)] to synthesize sn-glycerol 3-phosphate. Second, the mitochondrial outer membrane enzyme glycerol-3-phosphate acyltransferase esterifies an acyl-group to the sn-1 position of sn-glycerol 3-phosphate to form 1-acyl-sn-glycerol 3-phosphate (lysophosphatidic acid or LPA). The next three steps are localized to the endoplasmic reticulum membrane. The enzyme 1-acyl-sn-glycerol-3-phosphate acyltransferase converts LPA into phosphatidic acid (1,2-diacyl-sn-glycerol 3-phosphate) by esterifying an acyl-group to the sn-2 position of the glycerol backbone. Next, magnesium-dependent phosphatidate phosphatase catalyzes the conversion of phosphatidic acid into diacylglycerol. Last, the enzyme diacylglycerol O-acyltransferase synthesizes triacylglycerol from diacylglycerol and a fatty acyl-CoA.

Steps:
1. NADH + Dihydroxyacetone phosphate + Hydrogen Ion => NAD + Glycerol 3-phosphate; catalysed by Glycerol-3-phosphate dehydrogenase [NAD(+)], cytoplasmic (GPD1)
2. gamma-Linolenoyl-CoA + Glycerol 3-phosphate => Coenzyme A + LPA(18:3(6Z,9Z,12Z)/0:0); catalysed by Glycerol-3-phosphate acyltransferase 1, mitochondrial (GPAM)
3. LPA(18:3(6Z,9Z,12Z)/0:0) + Tetradecanoyl-CoA => Coenzyme A + PA(18:3(6Z,9Z,12Z)/14:0); catalysed by 1-acyl-sn-glycerol-3-phosphate acyltransferase alpha (AGPAT1)
4. Water + PA(18:3(6Z,9Z,12Z)/14:0) => DG(18:3(6Z,9Z,12Z)/14:0/0:0) + Phosphate; catalysed by Phosphatidate phosphatase LPIN1 (LPIN1)
5. DG(18:3(6Z,9Z,12Z)/14:0/0:0) + Eicosatetraenoyl-CoA => Coenzyme A + TG(18:3(6Z,9Z,12Z)/14:0/20:4(8Z,11Z,14Z,17Z)); catalysed by Diacylglycerol O-acyltransferase 1 (DGAT1)

Linked pathways:
Glycolysis via Dihydroxyacetone phosphate

Proteins:
Glycerol-3-phosphate acyltransferase 1, mitochondrial (GPAM, Q9HCL2); Glycerol-3-phosphate dehydrogenase [NAD(+)], cytoplasmic (GPD1, P21695); 1-acyl-sn-glycerol-3-phosphate acyltransferase alpha (AGPAT1, Q99943); Diacylglycerol O-acyltransferase 1 (DGAT1, O75907); Phosphatidate phosphatase LPIN1 (LPIN1, Q14693)

Metabolites:
Coenzyme A; DG(18:3(6Z,9Z,12Z)/14:0/0:0); Dihydroxyacetone phosphate; Eicosatetraenoyl-CoA; Glycerol 3-phosphate; Hydrogen Ion; LPA(18:3(6Z,9Z,12Z)/0:0); NAD; NADH; PA(18:3(6Z,9Z,12Z)/14:0); Phosphate; TG(18:3(6Z,9Z,12Z)/14:0/20:4(8Z,11Z,14Z,17Z)); Tetradecanoyl-CoA; Water; gamma-Linolenoyl-CoA

References:
PMID 18238778, PMID 21873652, PMID 16214399, PMID 8944226, PMID 24549054, PMID 7772607, PMID 14702039, PMID 17974005